One subsystem of Chang2011_MetabolicNetworkReconstruction_ChlamydomonasReinhardtii (WiFuchs/cvmax), a genome-scale metabolic model of Chlamydomonas reinhardtii: 6 reactions and 4 genes.

1. glutamate 5-kinase, EC 2.7.2.11
   ATP + L-Glutamate -> ADP + L-Glutamate 5-phosphate  (cytosol)
   Genes: CRv4_Au5.s17.g7160.t1

2. ornithine carbamoyltransferase, EC 2.1.3.3
   Carbamoyl phosphate + L-Ornithine <-> L-Citrulline + Phosphate  (cytosol)
   Genes: CRv4_Au5.s12.g2872.t1

3. argininosuccinate synthase, EC 6.3.4.5
   L-Aspartate + ATP + L-Citrulline -> AMP + N(omega)-(L-Arginino)succinate + 2 H+ + Diphosphate  (cytosol)
   Genes: CRv4_Au5.s9.g15792.t1

4. argininosuccinate lyase, EC 4.3.2.1
   N(omega)-(L-Arginino)succinate <-> L-Arginine + Fumarate  (cytosol)
   Genes: CRv4_Au5.s1.g1397.t1

5. ornithine carbamoyltransferase, chloroplast, EC 2.1.3.3
   Carbamoyl phosphate + L-Ornithine <-> L-Citrulline + Phosphate  (chloroplast)
   Genes: CRv4_Au5.s12.g2872.t1

6. ornithine carbamoyltransferase, mitochondrial, EC 2.1.3.3
   Carbamoyl phosphate + L-Ornithine <-> L-Citrulline + Phosphate  (mitochondria)
   Genes: CRv4_Au5.s12.g2872.t1

Genes: CRv4_Au5.s1.g1397.t1, CRv4_Au5.s9.g15792.t1, CRv4_Au5.s17.g7160.t1, CRv4_Au5.s12.g2872.t1

Subsystem: Arginine and proline metabolism;Urea cycle and metabolism of amino groups